iCTH669 (jonathanrsr/ChE-411-Project): Nicotinate and nicotinamide metabolism
Organism: an organism or community that the file does not name
5 reactions and 3 genes.
The model file names no subsystems; reactions are grouped by the subsystem or pathway that their identifiers have in BiGG, VMH, KEGG or MetaCyc, so a group may be only a fragment of its pathway.

- L Aspartate c + NAD_c => H plus c + Iminoaspartate_c + NADH_c in the cytosol. L-aspartate oxidase (EC 1.4.1.21), encoded by GenBank_L__aspartate_oxidase_Clo1313_3018.
- ATP_c + H plus c + Nicotinate ribonucleotide c => Deamido NAD c + PPi_c in the cytosol. Nicotinate nucleotide adenylyltransferase (EC 2.7.7.18), encoded by GenBank_nicotinate_nicotinamide_nucleotide_adenylyltransferase_Clo1313_1016.
- Deamido NAD c + H2O_c => AMP_c + Nicotinate ribonucleotide c + 2 H plus c in the cytosol. Deamino-NAD+ nucleotidohydrolase (EC 3.6.1.22, 3.6.1.9), encoded by GenBank_MazG_family_protein_Clo1313_0245.
- L Aspartate c + NADP_c => H plus c + Iminoaspartate_c + NADPH_c in the cytosol. L-aspartate oxidase (nadp) (EC 1.4.1.21), encoded by GenBank_L__aspartate_oxidase_Clo1313_3018.
- NAD_c + H2O_c => AMP_c + Nicotinamide ribonucleotide c + 2 H plus c in the cytosol. NAD+ phosphohydrolase (EC 3.6.1.22, 3.6.1.9), encoded by GenBank_MazG_family_protein_Clo1313_0245.